One subsystem of miBC2022_Pumilibacter_muris_CLA_AA_M08-draft (thh32/MiMiC2), a genome-scale metabolic model of an organism or community that the file does not name: 3 reactions.

1. ATP:D-glucose 6-phosphotransferase, EC 2.7.1.1, 2.7.1.2
   ATP + D-Glucose => H+ + ADP + D-glucose-6-phosphate  (cytosol)

2. ATP:beta-D-glucose 6-phosphotransferase, EC 2.7.1.1, 2.7.1.2
   beta-D-Glucose + ATP => H+ + ADP + beta-D-Glucose 6-phosphate  (cytosol)

3. ATP:alpha-D-glucose 6-phosphotransferase, EC 2.7.1.1, 2.7.1.2
   ATP + ALPHA-D-GLUCOSE => H+ + ADP + 6-O-phosphonato-alpha-D-glucopyranose  (cytosol)

Subsystem: trehalose degradation I (low osmolarity)